# Nucleotide metabolism - Flavobacterium panici
KEGG pathway fpb01232
Organism: Flavobacterium panici (Prokaryotes > Bacteria > Bacteroidota > Flavobacterium)
Projected from a reference pathway through KEGG orthologs, so not all of it need apply to this organism.
Class: Pathway map

## Deoxyribonucleotide biosynthesis, ADP/GDP/CDP/UDP => dATP/dGTP/dCTP/dUTP (module M00053, complete in this genome)
(1) ADP => dADP. dADP + Thioredoxin disulfide + H2O <=> Thioredoxin + ADP (R02017, EC 1.17.4.1). Catalysed by ribonucleoside-diphosphate reductase alpha chain: NLJ00_03000, NLJ00_20150; ribonucleoside-diphosphate reductase beta chain: NLJ00_03005, NLJ00_20155.
(2) dADP <=> dATP. ATP + dADP <=> ADP + dATP (R01137, EC 2.7.4.6). Catalysed by nucleoside-diphosphate kinase: NLJ00_24530.
(3) New starting compound: GDP => dGDP. dGDP + Thioredoxin disulfide + H2O <=> GDP + Thioredoxin (R02019, EC 1.17.4.1). Catalysed by ribonucleoside-diphosphate reductase alpha chain: NLJ00_03000, NLJ00_20150; ribonucleoside-diphosphate reductase beta chain: NLJ00_03005, NLJ00_20155.
(4) dGDP <=> dGTP. ATP + dGDP <=> ADP + dGTP (R01857, EC 2.7.4.6). Catalysed by nucleoside-diphosphate kinase: NLJ00_24530.
(5) New starting compound: CDP => dCDP. dCDP + Thioredoxin disulfide + H2O <=> Thioredoxin + CDP (R02024, EC 1.17.4.1). Catalysed by ribonucleoside-diphosphate reductase alpha chain: NLJ00_03000, NLJ00_20150; ribonucleoside-diphosphate reductase beta chain: NLJ00_03005, NLJ00_20155.
(6) dCDP <=> dCTP. ATP + dCDP <=> ADP + dCTP (R02326, EC 2.7.4.6). Catalysed by nucleoside-diphosphate kinase: NLJ00_24530.
(7) New starting compound: UDP <=> dUDP. dUDP + Thioredoxin disulfide + H2O <=> Thioredoxin + UDP (R02018, EC 1.17.4.1). Catalysed by ribonucleoside-diphosphate reductase alpha chain: NLJ00_03000, NLJ00_20150; ribonucleoside-diphosphate reductase beta chain: NLJ00_03005, NLJ00_20155.
(8) dUDP <=> dUTP. ATP + dUDP <=> ADP + dUTP (R02331, EC 2.7.4.6). Catalysed by nucleoside-diphosphate kinase: NLJ00_24530.

## Guanine ribonucleotide biosynthesis, IMP => GDP,GTP (module M00050, complete in this genome)
(1) IMP => Xanthosine 5'-phosphate. IMP + NAD+ + H2O <=> Xanthosine 5'-phosphate + NADH + H+ (R01130, EC 1.1.1.205). Catalysed by IMP dehydrogenase: guaB (NLJ00_11985).
(2) Xanthosine 5'-phosphate => GMP. ATP + Xanthosine 5'-phosphate + Ammonia <=> AMP + Diphosphate + GMP (R01230, EC 6.3.5.2). Catalysed by GMP synthase (glutamine-hydrolysing): guaA (NLJ00_12740). Alternatively: ATP + Xanthosine 5'-phosphate + L-Glutamine + H2O <=> AMP + Diphosphate + GMP + L-Glutamate (R01231, EC 6.3.5.2). Catalysed by GMP synthase (glutamine-hydrolysing): guaA.
(3) GMP <=> GDP. ATP + GMP <=> ADP + GDP (R00332, EC 2.7.4.8). Catalysed by guanylate kinase: gmk (NLJ00_04115).
(4) GDP <=> GTP. ATP + GDP <=> ADP + GTP (R00330, EC 2.7.4.6). Catalysed by nucleoside-diphosphate kinase: NLJ00_24530.

## Pyrimidine ribonucleotide biosynthesis, UMP => UDP/UTP,CDP/CTP (module M00052, complete in this genome)
(1) UMP <=> UDP. ATP + UMP <=> ADP + UDP (R00158, EC 2.7.4.22). Catalysed by uridylate kinase: pyrH (NLJ00_03275).
(2) UDP <=> UTP. ATP + UDP <=> ADP + UTP (R00156, EC 2.7.4.6). Catalysed by nucleoside-diphosphate kinase: NLJ00_24530.
(3) UTP => CTP. ATP + UTP + Ammonia <=> ADP + Orthophosphate + CTP (R00571, EC 6.3.4.2). Catalysed by CTP synthase: NLJ00_12805. Alternatively: ATP + UTP + L-Glutamine + H2O <=> ADP + Orthophosphate + CTP + L-Glutamate (R00573, EC 6.3.4.2). Catalysed by CTP synthase: NLJ00_12805.
(4) CTP <=> CDP. ATP + CDP <=> ADP + CTP (R00570, EC 2.7.4.6). Catalysed by nucleoside-diphosphate kinase: NLJ00_24530.

## Adenine ribonucleotide biosynthesis, IMP => ADP,ATP (module M00049, complete in this genome)
(1) IMP => N6-(1,2-Dicarboxyethyl)-AMP. GTP + IMP + L-Aspartate <=> GDP + Orthophosphate + N6-(1,2-Dicarboxyethyl)-AMP (R01135, EC 6.3.4.4). Catalysed by adenylosuccinate synthase: NLJ00_12015.
(2) N6-(1,2-Dicarboxyethyl)-AMP => AMP. N6-(1,2-Dicarboxyethyl)-AMP <=> Fumarate + AMP (R01083, EC 4.3.2.2). Catalysed by adenylosuccinate lyase: purB (NLJ00_24755).
(3) AMP <=> ADP. ATP + AMP <=> 2 ADP (R00127, EC 2.7.4.3). Catalysed by adenylate kinase: NLJ00_02350.
(4) ADP <=> ATP. ATP + NDP <=> ADP + Nucleoside triphosphate (R00331, EC 2.7.4.6). Catalysed by nucleoside-diphosphate kinase: NLJ00_24530.

## Pyrimidine deoxyribonucleotide biosynthesis, UDP => dTTP (module M00938, partly present)
(1) UDP <=> dUDP. Reaction R02018 (NLJ00_03000, NLJ00_20150, NLJ00_03005, NLJ00_20155), as in step 7 of module M00053.
(2) dUDP <=> dUTP. Reaction R02331 (NLJ00_24530), as in step 8 of module M00053.
(3) dUTP => dUMP. dUTP + H2O <=> dUMP + Diphosphate (R02100, EC 3.6.1.23). Catalysed by dUTP diphosphatase: dut (NLJ00_05725).
(4) dUMP => dTMP. dUMP + 5,10-Methylenetetrahydrofolate <=> Dihydrofolate + dTMP (R02101, EC 2.1.1.45). Catalysed by thymidylate synthase: NLJ00_07785.
(5) dTMP => dTDP. Reaction R02094. No gene is listed for this step.
(6) dTDP <=> dTTP. ATP + dTDP <=> ADP + dTTP (R02093, EC 2.7.4.6). Catalysed by nucleoside-diphosphate kinase: NLJ00_24530.

## Adenine ribonucleotide degradation, AMP => Urate (module M00958, partly present)
(1) AMP => IMP. Reaction R00181. No gene is listed for this step.
(2) IMP => Inosine. IMP + H2O <=> Inosine + Orthophosphate (R01126, EC 3.1.3.5). Catalysed by 5'-nucleotidase: NLJ00_15575; 5'/3'-nucleotidase: surE (NLJ00_07515).
(3) From the substrate of step 1: AMP => Adenosine. AMP + H2O <=> Adenosine + Orthophosphate (R00183, EC 3.1.3.5). Catalysed by 5'-nucleotidase: NLJ00_15575; 5'/3'-nucleotidase: surE.
(4) Adenosine => Inosine. Adenosine + H2O <=> Inosine + Ammonia (R01560, EC 3.5.4.4). Catalysed by adenosine deaminase: NLJ00_15470.
(5) Inosine <=> Hypoxanthine. Reaction R01863. No gene is listed for this step.
(6) Hypoxanthine => Xanthine. Hypoxanthine + NAD+ + H2O <=> Xanthine + NADH + H+ (R01768, EC 1.17.1.4). Catalysed by xanthine dehydrogenase YagR molybdenum-binding subunit: NLJ00_20710; xanthine dehydrogenase YagS FAD-binding subunit: NLJ00_20715; xanthine dehydrogenase YagT iron-sulfur-binding subunit: NLJ00_20720.
(7) Xanthine => Urate. Xanthine + NAD+ + H2O <=> Urate + NADH + H+ (R02103, EC 1.17.1.4). Catalysed by xanthine dehydrogenase YagR molybdenum-binding subunit: NLJ00_20710; xanthine dehydrogenase YagS FAD-binding subunit: NLJ00_20715; xanthine dehydrogenase YagT iron-sulfur-binding subunit: NLJ00_20720.

## Further reactions
GMP => Guanosine. GMP + H2O <=> Guanosine + Orthophosphate (R01227, EC 3.1.3.5). Catalysed by 5'-nucleotidase: NLJ00_15575; 5'/3'-nucleotidase: surE.
Adenine <=> AMP. AMP + Diphosphate <=> Adenine + 5-Phospho-alpha-D-ribose 1-diphosphate (R00190, EC 2.4.2.7). Catalysed by adenine phosphoribosyltransferase: NLJ00_17950.
Hypoxanthine => IMP. IMP + Diphosphate <=> Hypoxanthine + 5-Phospho-alpha-D-ribose 1-diphosphate (R01132, EC 2.4.2.8). Catalysed by hypoxanthine phosphoribosyltransferase: hpt (NLJ00_02355).
GMP => IMP. IMP + Ammonia + NADP+ <=> GMP + NADPH + H+ (R01134, EC 1.7.1.7). Catalysed by GMP reductase: NLJ00_15895.
dGTP => Deoxyguanosine. dGTP + H2O <=> Deoxyguanosine + Triphosphate (R01856, EC 3.1.5.1). Catalysed by dGTPase: NLJ00_08050.
dGMP => Deoxyguanosine. dGMP + H2O <=> Deoxyguanosine + Orthophosphate (R01968, EC 3.1.3.5). Catalysed by 5'-nucleotidase: NLJ00_15575; 5'/3'-nucleotidase: surE.
Guanine => GMP. GMP + Diphosphate <=> Guanine + 5-Phospho-alpha-D-ribose 1-diphosphate (R01229, EC 2.4.2.8). Catalysed by hypoxanthine phosphoribosyltransferase: hpt.
dGMP <=> dGDP. ATP + dGMP <=> ADP + dGDP (R02090, EC 2.7.4.8). Catalysed by guanylate kinase: gmk.
Uracil => UMP. UMP + Diphosphate <=> Uracil + 5-Phospho-alpha-D-ribose 1-diphosphate (R00966, EC 2.4.2.9). Catalysed by uracil phosphoribosyltransferase: upp (NLJ00_05600); pyrimidine operon attenuation protein / uracil phosphoribosyltransferase: NLJ00_00260, pyrR (NLJ00_21890).
UMP => Uridine. UMP + H2O <=> Uridine + Orthophosphate (R00963, EC 3.1.3.5). Catalysed by 5'-nucleotidase: NLJ00_15575; 5'/3'-nucleotidase: surE.
Uridine => UMP. ATP + Uridine <=> ADP + UMP (R00964, EC 2.7.1.48). Catalysed by uridine kinase: udk (NLJ00_00035).
Uridine => UMP. GTP + Uridine <=> GDP + UMP (R00968, EC 2.7.1.48). Catalysed by uridine kinase: udk.
Uridine <=> Uracil. Uridine + Orthophosphate <=> Uracil + alpha-D-Ribose 1-phosphate (R01876, EC 2.4.2.3). Catalysed by uridine phosphorylase: NLJ00_18580.
CMP => Cytidine. CMP + H2O <=> Cytidine + Orthophosphate (R00511, EC 3.1.3.5). Catalysed by 5'-nucleotidase: NLJ00_15575; 5'/3'-nucleotidase: surE.
Cytidine => CMP. ATP + Cytidine <=> ADP + CMP (R00513, EC 2.7.1.48). Catalysed by uridine kinase: udk.
CMP <=> CDP. ATP + CMP <=> ADP + CDP (R00512, EC 2.7.4.25). Catalysed by CMP/dCMP kinase: cmk (NLJ00_19110).
Cytidine => CMP. GTP + Cytidine <=> GDP + CMP (R00517, EC 2.7.1.48). Catalysed by uridine kinase: udk.
Cytidine => Uridine. Cytidine + H2O <=> Uridine + Ammonia (R01878, EC 3.5.4.5). Catalysed by cytidine deaminase: cdd (NLJ00_08200).
dCMP => dUMP. dCMP + H2O <=> dUMP + Ammonia (R01663, EC 3.5.4.12). Catalysed by dCMP deaminase: NLJ00_03045.
dUMP => Deoxyuridine. dUMP + H2O <=> Deoxyuridine + Orthophosphate (R02102, EC 3.1.3.5). Catalysed by 5'-nucleotidase: NLJ00_15575; 5'/3'-nucleotidase: surE.
Deoxyuridine => dUMP. ATP + Deoxyuridine <=> ADP + dUMP (R02099, EC 2.7.1.21). Catalysed by thymidine kinase: NLJ00_03335.
dCMP => Deoxycytidine. dCMP + H2O <=> Deoxycytidine + Orthophosphate (R01664, EC 3.1.3.5). Catalysed by 5'-nucleotidase: NLJ00_15575; 5'/3'-nucleotidase: surE.
Deoxycytidine => dCMP. ATP + Deoxycytidine <=> ADP + dCMP (R01666, EC 2.7.1.74). Catalysed by deoxyadenosine/deoxycytidine kinase: NLJ00_07835.
dCMP <=> dCDP. ATP + dCMP <=> ADP + dCDP (R01665, EC 2.7.4.25). Catalysed by CMP/dCMP kinase: cmk.
Deoxycytidine => Deoxyuridine. Deoxycytidine + H2O <=> Deoxyuridine + Ammonia (R02485, EC 3.5.4.5). Catalysed by cytidine deaminase: cdd.
dTMP => Thymidine. dTMP + H2O <=> Thymidine + Orthophosphate (R01569, EC 3.1.3.5). Catalysed by 5'-nucleotidase: NLJ00_15575; 5'/3'-nucleotidase: surE.
Thymidine => dTMP. ATP + Thymidine <=> ADP + dTMP (R01567, EC 2.7.1.21). Catalysed by thymidine kinase: NLJ00_03335.
dTTP => dTMP. dTTP + H2O <=> dTMP + Diphosphate (R11323, EC 3.6.1.-). Catalysed by nucleoside triphosphate pyrophosphatase: NLJ00_18945.
Xanthine => Xanthosine 5'-phosphate. Xanthosine 5'-phosphate + Diphosphate <=> Xanthine + 5-Phospho-alpha-D-ribose 1-diphosphate (R02142, EC 2.4.2.8). Catalysed by hypoxanthine phosphoribosyltransferase: hpt.
Xanthosine 5'-phosphate => Xanthosine. Xanthosine 5'-phosphate + H2O <=> Xanthosine + Orthophosphate (R02719, EC 3.1.3.5). Catalysed by 5'-nucleotidase: NLJ00_15575; 5'/3'-nucleotidase: surE.
UTP => UMP. UTP + H2O <=> UMP + Diphosphate (R00662, EC 3.6.1.-). Catalysed by nucleoside triphosphate pyrophosphatase: NLJ00_18945.
CTP => CMP. CTP + H2O <=> CMP + Diphosphate (R00515, EC 3.6.1.-). Catalysed by nucleoside triphosphate pyrophosphatase: NLJ00_18945.
XTP => Xanthosine 5'-phosphate. XTP + H2O <=> Xanthosine 5'-phosphate + Diphosphate (R02720, EC 3.6.1.66). Catalysed by XTP/dITP diphosphohydrolase: NLJ00_12905.
dIDP <=> dITP. ATP + dIDP <=> ADP + dITP (R03530, EC 2.7.4.6). Catalysed by nucleoside-diphosphate kinase: NLJ00_24530.
dITP => 2'-Deoxyinosine 5'-phosphate. dITP + H2O <=> 2'-Deoxyinosine 5'-phosphate + Diphosphate (R03531, EC 3.6.1.66). Catalysed by XTP/dITP diphosphohydrolase: NLJ00_12905.
2'-Deoxyinosine 5'-phosphate => Deoxyinosine. 2'-Deoxyinosine 5'-phosphate + H2O <=> Deoxyinosine + Orthophosphate (R12958, EC 3.1.3.5). Catalysed by 5'-nucleotidase: NLJ00_15575; 5'/3'-nucleotidase: surE.
IDP <=> ITP. ATP + IDP <=> ADP + ITP (R00722, EC 2.7.4.6). Catalysed by nucleoside-diphosphate kinase: NLJ00_24530.
dAMP <=> dADP. ATP + dAMP <=> ADP + dADP (R01547, EC 2.7.4.3). Catalysed by adenylate kinase: NLJ00_02350.
dAMP => Deoxyadenosine. dAMP + H2O <=> Deoxyadenosine + Orthophosphate (R02088, EC 3.1.3.5). Catalysed by 5'-nucleotidase: NLJ00_15575; 5'/3'-nucleotidase: surE.
Deoxyadenosine => dAMP. ATP + Deoxyadenosine <=> ADP + dAMP (R02089, EC 2.7.1.76). Catalysed by deoxyadenosine/deoxycytidine kinase: NLJ00_07835.
Deoxyadenosine => Deoxyinosine. Deoxyadenosine + H2O <=> Deoxyinosine + Ammonia (R02556, EC 3.5.4.4). Catalysed by adenosine deaminase: NLJ00_15470.

## Modules complete in this genome
Adenine ribonucleotide biosynthesis, IMP => ADP,ATP (M00049)
Guanine ribonucleotide biosynthesis, IMP => GDP,GTP (M00050)
Pyrimidine ribonucleotide biosynthesis, UMP => UDP/UTP,CDP/CTP (M00052)
Deoxyribonucleotide biosynthesis, ADP/GDP/CDP/UDP => dATP/dGTP/dCTP/dUTP (M00053)
